AGORA2 Micrococcus luteus SK58, a genome-scale metabolic model of Micrococcus luteus SK58: subsystems with one or two reactions
Reactions are grouped by the subsystem they have in other AGORA2 strains.

Carbon fixation pathways in prokaryotes
- 3-hydroxypropanoyl-CoA(4-) ⇌ H2O + acryloyl-CoA(4-) in the cytoplasm. 3-Hydroxypropionyl-CoA hydro-lyase, encoded by HMPREF0569_RS07370 or HMPREF0569_RS10745 or HMPREF0569_RS08335 or HMPREF0569_RS01530 or HMPREF0569_RS11075.

Aminobenzoate degradation
- 4-nitrophenyl phosphate(2-) + H2O → H+ + phosphate + 4-Hydroxynitrobenzene, p-Nitrophenol in the cytoplasm. 4-Nitrophenyl phosphate phosphohydrolase (EC 3.1.3.1, 3.1.3.2, 3.1.3.41), encoded by HMPREF0569_RS08235.

Biotin metabolism
- Holocarboxylase (biotin covalent bound to Lys residue of apoC) + ATP + Bicarbonate → ADP + Carboxybiotin-carboxyl-carrier protein + H+ + phosphate in the cytoplasm. biotin-carboxyl-carrier-protein:carbon-dioxide ligase (ADP-forming), encoded by (HMPREF0569_RS01745 or HMPREF0569_RS03220 or HMPREF0569_RS12010) and unknown genes and (HMPREF0569_RS03220 or HMPREF0569_RS12010 or HMPREF0569_RS01745).
- S-Adenosyl-L-methionine + Dethiobiotin + Sulfur → Biotin + 5-Deoxyadenosine + H+ + L-methionine in the cytoplasm. Biotin synthase (EC 2.8.1.6), encoded by 596312.3.1167.peg.

Oxidative phosphorylation
- 4 H+ [cytoplasm] + 0.5 O2 [cytoplasm] + Ubiquinol-8 [cytoplasm] → H2O [cytoplasm] + 4 H+ [extracellular] + Ubiquinone-8 [cytoplasm]. Cytochrome Cbb3 oxidase (Ubiquinol) (EC 1.10.3.10), encoded by 596312.3.411_7.peg or 596312.3.452_8.peg or 596312.3.453_6.peg or 596312.3.454_5.peg.
- H2O + Diphosphate → H+ + 2 phosphate in the cytoplasm. Inorganic Diphosphatase (EC 3.6.1.1), encoded by HMPREF0569_RS01275 or HMPREF0569_RS11880.

Drug metabolism
- Gemcitabine + H2O + H+ → 2,2-Difluorodeoxyuridine + Ammonium in the cytoplasm. Cytidine Deaminase (Gemcitabine), encoded by 596312.3.1351.peg.

Nucleotide sugar metabolism
- dTTP + D-Glucose 1-phosphate + H+ → dTDP-glucose(2-) + Diphosphate in the cytoplasm. Glucose-1-Phosphate Thymidylyltransferase (EC 2.7.7.24), encoded by HMPREF0569_RS01870.
- dTDP-glucose(2-) → dTDP-4-dehydro-6-deoxy-alpha-D-glucose(2-) + H2O in the cytoplasm. DTDPglucose 4, 6-Dehydratase (EC 4.2.1.46), encoded by HMPREF0569_RS01845.

Galactose metabolism
- D-Glucose 1-phosphate + H+ + UTP ⇌ Diphosphate + UDPglucose in the cytoplasm. UTP-Glucose-1-Phosphate Uridylyltransferase (EC 2.7.7.9), encoded by HMPREF0569_RS06565.
- UDPglucose ⇌ UDP-D-galactose(2-) in the cytoplasm. UDPglucose 4-Epimerase (EC 5.1.3.2), encoded by HMPREF0569_RS09910.

tRNA Charging
- L-Glutamyl-tRNA(Glu) + H+ + NADPH → L-Glutamate 1-semialdehyde + NADP+ + tRNA (Glu) in the cytoplasm. glutamyl-tRNA reductase (EC 1.2.1.70), encoded by HMPREF0569_RS03120.
- ATP + L-glutamate + tRNA (Glu) → AMP + L-Glutamyl-tRNA(Glu) + Diphosphate in the cytoplasm. Glutamyl-tRNA synthetase (EC 6.1.1.17), encoded by HMPREF0569_RS01340.

Tetrahydrobiopterin metabolism
- GTP + H2O → 7,8-dihydroneopterin 3-triphosphate(4-) + Formate + H+ in the cytoplasm. GTP Cyclohydrolase I (EC 3.5.4.16), encoded by 596312.3.2336_1.peg.

Miscellaneous
- CO2 + H2O ⇌ H+ + Bicarbonate in the cytoplasm. Carboxylic Acid Dissociation (EC 4.2.1.1), encoded by HMPREF0569_RS02075.

Selenoamino acid metabolism
- H2O + selenomethionine ⇌ 2-Oxobutanoate + Methaneselenol + Ammonium in the cytoplasm. Cystathionine Gamma-Lyase (EC 4.4.1.1), encoded by 596312.3.497.peg or 596312.3.833.peg.

Squalene and cholesterol synthesis
- Isopentenyl diphosphate ⇌ Dimethylallyl diphosphate in the cytoplasm. Isopentenyl-Diphosphate D-Isomerase (EC 5.3.3.2), encoded by HMPREF0569_RS09400.

Nitrogen metabolism
- NADH + 2 Nitric oxide + 2 O2 → H+ + NAD+ + 2 Nitrate in the cytoplasm. nitric oxide dioxygenase (EC 1.14.12.17), encoded by 596312.3.2202_87.peg.
- NADPH + 2 Nitric oxide + 2 O2 → H+ + NADP+ + 2 Nitrate in the cytoplasm. nitric oxide dioxygenase (EC 1.14.12.17), encoded by 596312.3.2202_87.peg.

Lipoate metabolism
- ATP + Lipoate ⇌ lipoyl-AMP(1-) + Diphosphate in the cytoplasm. RE1944 (EC 2.3.1.65), encoded by HMPREF0569_RS03250 or HMPREF0569_RS05165.

Plant polysaccharide degradation
- H2O + Sucrose → D-Fructose + D-glucose in the cytoplasm. sucrose hydrolyzing enzyme (EC 3.2.1.26), no gene assigned.

Lipopolysaccharide biosynthesis
- dTDP-4-dehydro-6-deoxy-L-mannose(2-) + H+ + NADPH ⇌ dTDP-L-rhamnose + NADP+ in the cytoplasm. dTDP-4-dehydrorhamnose reductase, reversible (EC 1.1.1.133), encoded by HMPREF0569_RS01840.

Others
- H2O + Peptide-L-methionine + Oxidized thioredoxin ⇌ Peptide-L-methionine (R)-S-oxide + Reduced thioredoxin in the cytoplasm. Peptide-methionine thioredoxin-disulfide S-oxidoreductase, encoded by HMPREF0569_RS08320.